ectoine biosynthesis in an organism or community that the file does not name
Subsystem of C_beijerinckii_791 (DriesClose/Validation-PaRMMoSaHN), a genome-scale metabolic model of an organism or community that the file does not name. It holds 3 reactions and 4 genes.

- ATP + L-Aspartate ⇌ ADP + 4-Phospho-L-aspartate in the cytosol. ATP:L-aspartate 4-phosphotransferase (EC 2.7.2.4), encoded by HFBJIN_06800.
- Phosphate + NADP + L-Aspartate4-semialdehyde ⇌ H+ + NADPH + 4-Phospho-L-aspartate in the cytosol. L-Aspartate-4-semialdehyde:NADP+ oxidoreductase (phosphorylating) (EC 1.2.1.11), encoded by HFBJIN_02905 or HFBJIN_09285.
- L-Glutamate + L-Aspartate4-semialdehyde ⇌ 2-Oxoglutarate + L-2,4-Diaminobutyrate in the cytosol. L-2,4-diaminobutyrate:2-oxoglutarate 4-aminotransferase (EC 2.6.1.76), encoded by HFBJIN_22345.

Genes: HFBJIN_06800, HFBJIN_02905, HFBJIN_09285, HFBJIN_22345